Generated by homology with MetaCyc database (JunGeng/Microbiota-D3): pyruvate fermentation to propanoate I
Organism: Bacteroides thetaiotaomicron
6 reactions and 7 genes.

1. fumarase;fumarate hydratase;fumarase C;fumarase A;fumarase B (FUMHYDR-RXN), EC 4.2.1.2
   (S)-malate <-> fumarate + H2O  (system)
   Genes: NP_811169.1

2. fumarate reductase (R601-RXN), EC 1.3.5.4
   fumarate + MQH2 <-> Menaquinones + succinate  (system)
   Genes: NP_811966.1

3. propionyl-CoA:succinate CoA transferase (RXN0-268)
   propanoyl-CoA + succinate <-> propanoate + succinyl-CoA  (system)
   Genes: NP_812105.1

4. methylmalonyl-CoA mutase (METHYLMALONYL-COA-MUT-RXN), EC 5.4.99.2
   (R)-methylmalonyl-CoA <-> succinyl-CoA  (system)
   Genes: NP_811003.1 or NP_811004.1

5. methylmalonyl-CoA epimerase;DL-methylmalonyl-CoA racemase;methylmalonyl CoA epimerase (METHYLMALONYL-COA-EPIM-RXN), EC 5.1.99.1
   (R)-methylmalonyl-CoA <-> (S)-methylmalonyl-CoA  (system)
   Genes: NP_810598.1

6. malate dehydrogenase;malate dehydrogenase (NAD-linked);malate dehydrogenase (NAD) (MALATE-DEH-RXN), EC 1.1.1.37
   (S)-malate + NAD+ <-> NADH + oxaloacetate + H+  (system)
   Genes: NP_812822.1

Genes: NP_811169.1, NP_812105.1, NP_811966.1, NP_811003.1, NP_811004.1, NP_810598.1, NP_812822.1